C_beijerinckii_13821 (DriesClose/Validation-PaRMMoSaHN): acetate conversion to acetyl-CoA
Organism: an organism or community that the file does not name
3 reactions.

1. Acetate:CoA ligase (AMP-forming) (rxn00175_c0), EC 6.2.1.1
   ATP + CoA + Acetate => PPi + H+ + AMP + Acetyl-CoA  (cytosol)

2. ATP:acetate adenylyltransferase (rxn00226_c0), EC 6.2.1.1
   ATP + Acetate => PPi + Acetyl adenylate  (cytosol)

3. acetyl adenylate:CoA acetyltransferase (rxn00176_c0), EC 6.2.1.1
   CoA + Acetyl adenylate => H+ + AMP + Acetyl-CoA  (cytosol)